methylerythritol phosphate pathway I in an organism or community that the file does not name
Subsystem of Oscillatoria-nigro-viridis (paromita98/RECONSTRUCTION-OF-GENOME-SCALE-METABOLIC-MODEL), a genome-scale metabolic model of an organism or community that the file does not name. It holds 13 reactions and 6 genes.

1. CTP: 2-C-Methyl-D-erythritol 4-phosphate cytidylyltransferase, EC 2.7.7.60
   CTP + 2-C-methyl-D-erythritol4-phosphate <=> PPi + 4--cytidine5-diphospho-2-C-methyl-D-erythritol  (cytosol)
   Genes: NC_019729_1_5696032_5696703

2. ATP:4-(Cytidine 5'-diphospho)-2-C-methyl-D-erythritol 2-phosphotransferase, EC 2.7.1.148
   ATP + 4--cytidine5-diphospho-2-C-methyl-D-erythritol => H+ + ADP + 2-phospho-4--cytidine5-diphospho-2-C-methyl-D-erythritol  (cytosol)

3. 2-Phospho-4-(cytidine 5'-diphospho)-2-C-methyl-D-erythritol CMP-lyase (cyclizing), EC 4.6.1.12
   2-phospho-4--cytidine5-diphospho-2-C-methyl-D-erythritol => CMP + 2-C-methyl-D-erythritol2-4-cyclodiphosphate  (cytosol)

4. 2C-methyl-D-erythritol 2,4 cyclodiphosphate dehydratase, EC 1.17.7.3
   H+ + NADH + 2-C-methyl-D-erythritol2-4-cyclodiphosphate => H2O + NAD + 1-Hydroxy-2-methyl-2-butenyl 4-diphosphate  (cytosol)
   Genes: NC_019729_1_803767_802550

5. isopentenyl-diphosphate:NAD(P)+ oxidoreductase, EC 1.17.7.4, 1.17.1.2
   H+ + NADPH + 1-Hydroxy-2-methyl-2-butenyl 4-diphosphate => H2O + NADP + Isopentenyldiphosphate  (cytosol)
   Genes: NC_019729_1_5030474_5031670

6. Isopentenyl-diphosphate delta3-delta2-isomerase, EC 5.3.3.2
   Isopentenyldiphosphate <=> DMAPP  (cytosol)
   Genes: NC_019729_1_4617876_4616920

7. 1-hydroxy-2-methyl-2-(E)-butenyl 4-diphosphate reductase (dmpp), EC 1.17.7.4, 1.17.1.2
   H2O + NAD + DMAPP => H+ + NADH + 1-Hydroxy-2-methyl-2-butenyl 4-diphosphate  (cytosol)
   Genes: NC_019729_1_5030474_5031670

8. dimethyallyl diphosphate:NADP+ oxidoreductase, EC 1.17.7.4, 1.17.1.2
   H+ + NADPH + 1-Hydroxy-2-methyl-2-butenyl 4-diphosphate => H2O + NADP + DMAPP  (cytosol)
   Genes: NC_019729_1_5030474_5031670

9. isopentenyl-diphosphate:NAD+ oxidoreductase, EC 1.17.7.4, 1.17.1.2
   H+ + NADH + 1-Hydroxy-2-methyl-2-butenyl 4-diphosphate => H2O + NAD + Isopentenyldiphosphate  (cytosol)
   Genes: NC_019729_1_5030474_5031670

10. (E)-4-hydroxy-3-methylbut-2-enyl-diphosphate synthase, EC 1.17.7.1, 1.17.4.3
   2 H+ + 2-C-methyl-D-erythritol2-4-cyclodiphosphate + 2 Reducedferredoxin => H2O + 1-Hydroxy-2-methyl-2-butenyl 4-diphosphate + 2 Oxidizedferredoxin  (cytosol)
   Genes: NC_019729_1_803767_802550

11. 1-Deoxy-D-xylulose-5-phosphate pyruvate-lyase (carboxylating), EC 2.2.1.7, 4.1.3.37
   H+ + Pyruvate + Glyceraldehyde3-phosphate => CO2 + 1-deoxy-D-xylulose5-phosphate  (cytosol)
   Genes: NC_019729_1_4121925_4123823

12. 1-Deoxy-D-xylulose-5-phosphate isomeroreductase, EC 1.1.1.267
   NADP + 2-C-methyl-D-erythritol4-phosphate <=> H+ + NADPH + 1-deoxy-D-xylulose5-phosphate  (cytosol)
   Genes: NC_019729_1_53435_52293

13. Isopentenyl phosphate isomerase, EC 5.3.3.2
   Isopentenyl phosphate <=> DMAP  (cytosol)
   Genes: NC_019729_1_4617876_4616920

Genes: NC_019729_1_4617876_4616920, NC_019729_1_5696032_5696703, NC_019729_1_4121925_4123823, NC_019729_1_53435_52293, NC_019729_1_5030474_5031670, NC_019729_1_803767_802550